A KEGG organism pathway
Organism: Leptolyngbya sp. PCC 7376 (Prokaryotes > Bacteria > Cyanobacteriota > Picosynechococcus)
Genes are placed on KEGG's reference pathway by orthology. The organism may not use every step.

## Interactions and regulation (reference wiring, genes placed by orthology)
- Key: -> activation, -| inhibition, => induced expression, =| repressed expression, --- binding, -+- dissociation, ..> indirect effect, -/- lost interaction, ... state change.
- Lepto7376_1242 [lpxA] -> KDO2-lipid A

## Genes
- Lepto7376_1654: N-acetylmuramoyl-L-alanine amidase [K01448; EC 3.5.1.28]
- Lepto7376_4248: cell wall hydrolase/autolysin [K01448; EC 3.5.1.28]
- Lepto7376_1242: acyl-(acyl-carrier-protein)--UDP-N-acetylglucosamine O-acyltransferase [K00677; EC 2.3.1.129]

This pathway is Cationic antimicrobial peptide (CAMP) resistance - Leptolyngbya sp. PCC 7376.
KEGG pathway lep01503
Class: Human Diseases > Drug resistance: antimicrobial

Cationic antimicrobial peptides (CAMPs) play an important role in host defense against microbial infection and are key components of the innate immune response. These are found among all classes of life ranging from prokaryotes to humans. In addition to the natural peptides, thousands of synthetic variants have been produced. CAMPs weaken the integrity of the bacterial inner and outer membranes and subsequently kill bacterial cells. On the other hand, bacteria have developed a number of mechanisms against CAMPs. These resistance mechanisms include decreased affinity to CAMPs by substitution of anionic cell surface constituents with cationic molecules; biosynthesis and crosslinking of cell envelope components; external trapping mechanisms that bind or neutralize the CAMPs by direct secretion of proteins, or the release of CAMPs binding molecules from the host cell surface; membrane efflux pumps; and production of peptidases.
